Pathway: Pyrimidine metabolism - Escherichia sp. F1
KEGG pathway esf00240
Organism: Escherichia sp. F1 (Prokaryotes > Bacteria > Enterobacteria > Escherichia)
Derived from the reference map by orthology, which does not show that the pathway is active here.
Only part of this genome's gene assignments is listed here.
Class: Metabolism > Nucleotide metabolism

De novo pyrimidine biosynthesis, glutamine (+ PRPP) => UMP (module M00051, complete in this genome):
1) L-Glutamine => Carbamoyl phosphate. 2 ATP + L-Glutamine + HCO3- + H2O <=> 2 ADP + Orthophosphate + L-Glutamate + Carbamoyl phosphate (R00575, EC 6.3.5.5). Catalysed by carbamoyl-phosphate synthase large subunit: carB (ACK8NJ_19700); carbamoyl-phosphate synthase small subunit: carA (ACK8NJ_19705).
2) Carbamoyl phosphate => N-Carbamoyl-L-aspartate. Carbamoyl phosphate + L-Aspartate <=> Orthophosphate + N-Carbamoyl-L-aspartate (R01397, EC 2.1.3.2). Catalysed by aspartate carbamoyltransferase catalytic subunit: pyrB (ACK8NJ_20585); aspartate carbamoyltransferase regulatory subunit: pyrI (ACK8NJ_20590).
3) N-Carbamoyl-L-aspartate <=> (S)-Dihydroorotate. (S)-Dihydroorotate + H2O <=> N-Carbamoyl-L-aspartate (R01993, EC 3.5.2.3). Catalysed by dihydroorotase: pyrC (ACK8NJ_14425).
4) (S)-Dihydroorotate <=> Orotate. (S)-Dihydroorotate + Quinone <=> Orotate + Hydroquinone (R01868, EC 1.3.5.2). Catalysed by dihydroorotate dehydrogenase: pyrD (ACK8NJ_15180).
5) Orotate + 5-Phospho-alpha-D-ribose 1-diphosphate <=> Orotidine 5'-phosphate. Orotidine 5'-phosphate + Diphosphate <=> Orotate + 5-Phospho-alpha-D-ribose 1-diphosphate (R01870, EC 2.4.2.10). Catalysed by orotate phosphoribosyltransferase: pyrE (ACK8NJ_00375).
6) Orotidine 5'-phosphate => UMP. Orotidine 5'-phosphate <=> UMP + CO2 (R00965, EC 4.1.1.23). Catalysed by orotidine-5'-phosphate decarboxylase: pyrF (ACK8NJ_13015).

Pyrimidine deoxyribonucleotide biosynthesis, UDP => dTTP (module M00938, complete in this genome):
1) UDP => dUDP. dUDP + Thioredoxin disulfide + H2O <=> Thioredoxin + UDP (R02018, EC 1.17.4.1). Catalysed by ribonucleoside-diphosphate reductase alpha chain: nrdE (ACK8NJ_05580), nrdA (ACK8NJ_07850); ribonucleoside-diphosphate reductase beta chain: nrdF (ACK8NJ_05575), nrdB (ACK8NJ_07845).
2) dUDP <=> dUTP. ATP + dUDP <=> ADP + dUTP (R02331, EC 2.7.4.6). Catalysed by nucleoside-diphosphate kinase: ndk (ACK8NJ_06230).
3) dUTP => dUMP. dUTP + H2O <=> dUMP + Diphosphate (R02100, EC 3.6.1.23). Catalysed by dUTP diphosphatase: dut (ACK8NJ_00385).
4) dUMP => dTMP. dUMP + 5,10-Methylenetetrahydrofolate <=> Dihydrofolate + dTMP (R02101, EC 2.1.1.45). Catalysed by thymidylate synthase: thyA (ACK8NJ_04865).
5) dTMP => dTDP. ATP + dTMP <=> ADP + dTDP (R02094, EC 2.7.4.9). Catalysed by dTMP kinase: tmk (ACK8NJ_14250).
6) dTDP <=> dTTP. ATP + dTDP <=> ADP + dTTP (R02093, EC 2.7.4.6). Catalysed by nucleoside-diphosphate kinase: ndk.

Pyrimidine ribonucleotide biosynthesis, UMP => UDP/UTP,CDP/CTP (module M00052, complete in this genome):
1) UMP <=> UDP. ATP + UMP <=> ADP + UDP (R00158, EC 2.7.4.22). Catalysed by uridylate kinase: pyrH (ACK8NJ_19000).
2) UDP <=> UTP. ATP + UDP <=> ADP + UTP (R00156, EC 2.7.4.6). Catalysed by nucleoside-diphosphate kinase: ndk.
3) UTP => CTP. ATP + UTP + Ammonia <=> ADP + Orthophosphate + CTP (R00571, EC 6.3.4.2). Catalysed by CTP synthase: pyrG (ACK8NJ_05090). Alternatively: ATP + UTP + L-Glutamine + H2O <=> ADP + Orthophosphate + CTP + L-Glutamate (R00573, EC 6.3.4.2). Catalysed by CTP synthase: pyrG.
4) CTP <=> CDP. ATP + CDP <=> ADP + CTP (R00570, EC 2.7.4.6). Catalysed by nucleoside-diphosphate kinase: ndk.

Pyrimidine degradation, uracil => 3-hydroxypropanoate (module M00939, complete in this genome):
1) Uracil => (Z)-3-Ureidoacrylate peracid. Uracil + Reduced FMN + Oxygen <=> (Z)-3-Ureidoacrylate peracid + FMN (R09936, EC 1.14.99.46). Catalysed by pyrimidine oxygenase: rutA (ACK8NJ_14780); flavin reductase: rutF (ACK8NJ_14805).
2) (Z)-3-Ureidoacrylate peracid => (Z)-3-Peroxyaminoacrylate. (Z)-3-Ureidoacrylate peracid + H2O <=> (Z)-3-Peroxyaminoacrylate + Carbamate (R09947, EC 3.5.1.110). Catalysed by ureidoacrylate peracid hydrolase: rutB (ACK8NJ_14785).
3) (Z)-3-Peroxyaminoacrylate <=> Aminoacrylate (R09982). Catalysed by aminoacrylate peracid reductase: rutC (ACK8NJ_14790).
4) Aminoacrylate => 3-Oxopropanoate. Aminoacrylate + H2O <=> 3-Oxopropanoate + Ammonia (R09983, EC 3.5.1.-). Catalysed by aminoacrylate hydrolase: rutD (ACK8NJ_14795).
5) 3-Oxopropanoate => 3-Hydroxypropanoate. 3-Hydroxypropanoate + NADP+ <=> 3-Oxopropanoate + NADPH + H+ (R09289, EC 1.1.1.-). Catalysed by 3-hydroxy acid dehydrogenase / malonic semialdehyde reductase: ydfG (ACK8NJ_11410).

Deoxyribonucleotide biosynthesis, ADP/GDP/CDP/UDP => dATP/dGTP/dCTP/dUTP (module M00053, complete in this genome):
1) ADP => dADP. dADP + Thioredoxin disulfide + H2O <=> Thioredoxin + ADP (R02017, EC 1.17.4.1). Catalysed by ribonucleoside-diphosphate reductase alpha chain: nrdE, nrdA; ribonucleoside-diphosphate reductase beta chain: nrdF, nrdB.
2) dADP => dATP. ATP + dADP <=> ADP + dATP (R01137, EC 2.7.4.6). Catalysed by nucleoside-diphosphate kinase: ndk.
3) New starting compound: GDP => dGDP. dGDP + Thioredoxin disulfide + H2O <=> GDP + Thioredoxin (R02019, EC 1.17.4.1). Catalysed by ribonucleoside-diphosphate reductase alpha chain: nrdE, nrdA; ribonucleoside-diphosphate reductase beta chain: nrdF, nrdB.
4) dGDP => dGTP. ATP + dGDP <=> ADP + dGTP (R01857, EC 2.7.4.6). Catalysed by nucleoside-diphosphate kinase: ndk.
5) New starting compound: CDP => dCDP. dCDP + Thioredoxin disulfide + H2O <=> Thioredoxin + CDP (R02024, EC 1.17.4.1). Catalysed by ribonucleoside-diphosphate reductase alpha chain: nrdE, nrdA; ribonucleoside-diphosphate reductase beta chain: nrdF, nrdB.
6) dCDP <=> dCTP. ATP + dCDP <=> ADP + dCTP (R02326, EC 2.7.4.6). Catalysed by nucleoside-diphosphate kinase: ndk.
7) New starting compound: UDP => dUDP. Reaction R02018 (nrdE, nrdA, nrdF, nrdB), as in step 1 of module M00938.
8) dUDP <=> dUTP. Reaction R02331 (ndk), as in step 2 of module M00938.

Pyrimidine degradation, uracil => beta-alanine, thymine => 3-aminoisobutanoate (module M00046, partly present):
1) Uracil <=> 5,6-Dihydrouracil. 5,6-Dihydrouracil + NAD+ <=> Uracil + NADH + H+ (R00977, EC 1.3.1.1). Catalysed by dihydropyrimidine dehydrogenase (NAD+) subunit PreT: preT (ACK8NJ_08525); dihydropyrimidine dehydrogenase (NAD+) subunit PreA: preA (ACK8NJ_08520).
2) 5,6-Dihydrouracil <=> 3-Ureidopropionate. 5,6-Dihydrouracil + H2O <=> 3-Ureidopropionate (R02269, EC 3.5.2.2). Catalysed by dihydropyrimidinase: hyuA (ACK8NJ_04550).
3) 3-Ureidopropionate => beta-Alanine. Reaction R00905.
4) New starting compound: Thymine <=> (R)-5,6-Dihydrothymine. (R)-5,6-Dihydrothymine + NAD+ <=> Thymine + NADH + H+ (R11026, EC 1.3.1.1). Catalysed by dihydropyrimidine dehydrogenase (NAD+) subunit PreT: preT; dihydropyrimidine dehydrogenase (NAD+) subunit PreA: preA.
5) (R)-5,6-Dihydrothymine <=> (R)-3-Ureidoisobutyrate. (R)-5,6-Dihydrothymine + H2O <=> (R)-3-Ureidoisobutyrate (R03055, EC 3.5.2.2). Catalysed by dihydropyrimidinase: hyuA.
6) (R)-3-Ureidoisobutyrate => (R)-3-Amino-2-methylpropanoate. Reaction R04666.

Further reactions:
- Uracil => UMP. UMP + Diphosphate <=> Uracil + 5-Phospho-alpha-D-ribose 1-diphosphate (R00966, EC 2.4.2.9). Catalysed by uracil phosphoribosyltransferase: upp (ACK8NJ_06350).
- UMP => Uridine. UMP + H2O <=> Uridine + Orthophosphate (R00963, EC 3.1.3.5, 3.1.3.-). Catalysed by 5'-nucleotidase: nagD (ACK8NJ_16545); 5'/3'-nucleotidase: surE (ACK8NJ_05235); pyrimidine 5'-nucleotidase: yjjG (ACK8NJ_20045); 5'-nucleotidase / UDP-sugar diphosphatase: ushA (ACK8NJ_17345).
- Uridine => UMP. ATP + Uridine <=> ADP + UMP (R00964, EC 2.7.1.48). Catalysed by uridine kinase: udk (ACK8NJ_08935).
- Uracil <=> Pseudouridine 5'-phosphate. Uracil + D-Ribose 5-phosphate <=> Pseudouridine 5'-phosphate + H2O (R01055, EC 4.2.1.70). Catalysed by pseudouridylate synthase: psuG (ACK8NJ_08430).
- UMP => Uracil. UMP + H2O <=> Uracil + D-Ribose 5-phosphate (R12955, EC 3.2.2.10). Catalysed by pyrimidine/purine-5'-nucleotide nucleosidase: ppnN (ACK8NJ_05025).
- Uridine => UMP. UTP + Uridine <=> UDP + UMP (R00967). Catalysed by uridine kinase: udk.
- Uridine => UMP. GTP + Uridine <=> GDP + UMP (R00968, EC 2.7.1.48). Catalysed by uridine kinase: udk.
- Uridine => UMP. ITP + Uridine <=> IDP + UMP (R00970). Catalysed by uridine kinase: udk.
- Uridine => Uracil. Uridine + H2O <=> Uracil + D-Ribose (R01080, EC 3.2.2.8). Catalysed by pyrimidine-specific ribonucleoside hydrolase: rihA (ACK8NJ_16645); ribosylpyrimidine nucleosidase: rihB (ACK8NJ_08445); non-specific riboncleoside hydrolase: rihC (ACK8NJ_19715).
- Uridine <=> Uracil. Uridine + Orthophosphate <=> Uracil + alpha-D-Ribose 1-phosphate (R01876, EC 2.4.2.2, 2.4.2.3). Catalysed by uridine phosphorylase: udp (ACK8NJ_23130); purine/pyrimidine-nucleoside phosphorylase: ppnP (ACK8NJ_17820).
- Uridine => UMP. dGTP + Uridine <=> dGDP + UMP (R01880). Catalysed by uridine kinase: udk.
- Uridine => UMP. dTTP + Uridine <=> dTDP + UMP (R02097). Catalysed by uridine kinase: udk.
- Uridine => UMP. dCTP + Uridine <=> dCDP + UMP (R02327). Catalysed by uridine kinase: udk.
- Uridine => UMP. dUTP + Uridine <=> dUDP + UMP (R02332). Catalysed by uridine kinase: udk.
- dUMP => dUDP. ATP + dUMP <=> ADP + dUDP (R02098, EC 2.7.4.9). Catalysed by dTMP kinase: tmk.
- dUMP => Deoxyuridine. dUMP + H2O <=> Deoxyuridine + Orthophosphate (R02102, EC 3.1.3.5, 3.1.3.89, 3.1.3.-). Catalysed by 5'-nucleotidase: nagD; 5'/3'-nucleotidase: surE; 5'-deoxynucleotidase: yfbR (ACK8NJ_07570); pyrimidine 5'-nucleotidase: yjjG; 5'-nucleotidase / UDP-sugar diphosphatase: ushA.
- Deoxyuridine => dUMP. ATP + Deoxyuridine <=> ADP + dUMP (R02099, EC 2.7.1.21). Catalysed by thymidine kinase: tdk (ACK8NJ_13270).
- Deoxyuridine <=> Uracil. Deoxyuridine + Orthophosphate <=> Uracil + 2-Deoxy-D-ribose 1-phosphate (R02484, EC 2.4.2.3, 2.4.2.4). Catalysed by uridine phosphorylase: udp; thymidine phosphorylase: deoA (ACK8NJ_20000).
- dTMP => Thymidine. dTMP + H2O <=> Thymidine + Orthophosphate (R01569, EC 3.1.3.5, 3.1.3.89, 3.1.3.-). Catalysed by 5'-nucleotidase: nagD; 5'/3'-nucleotidase: surE; 5'-deoxynucleotidase: yfbR; pyrimidine 5'-nucleotidase: yjjG; 5'-nucleotidase / UDP-sugar diphosphatase: ushA.
- Thymidine => dTMP. ATP + Thymidine <=> ADP + dTMP (R01567, EC 2.7.1.21). Catalysed by thymidine kinase: tdk.
- dTMP => Thymine. dTMP + H2O <=> Thymine + 2-Deoxy-D-ribose 1-phosphate (R12956, EC 3.2.2.10). Catalysed by pyrimidine/purine-5'-nucleotide nucleosidase: ppnN.
- Thymidine <=> Thymine + 2-Deoxy-D-ribose 1-phosphate. Thymidine + Orthophosphate <=> Thymine + 2-Deoxy-D-ribose 1-phosphate (R01570, EC 2.4.2.2, 2.4.2.4). Catalysed by thymidine phosphorylase: deoA; purine/pyrimidine-nucleoside phosphorylase: ppnP.
- dTTP => dTMP. dTTP + H2O <=> dTMP + Diphosphate (R11323, EC 3.6.1.9, 3.6.1.-). Catalysed by nucleoside triphosphate diphosphatase: mazG (ACK8NJ_05085); nucleoside triphosphate pyrophosphatase: yhdE (ACK8NJ_02385).
- Ureidoacrylate => Aminoacrylate + Carbamate. Ureidoacrylate + H2O <=> Aminoacrylate + Carbamate (R09980, EC 3.5.1.110). Catalysed by ureidoacrylate peracid hydrolase: rutB.
- UTP => UMP. UTP + H2O <=> UMP + Diphosphate (R00662, EC 3.6.1.9, 3.6.1.-). Catalysed by nucleoside triphosphate diphosphatase: mazG; nucleoside triphosphate pyrophosphatase: yhdE.
- UTP => dUTP. UTP + Formate <=> dUTP + CO2 + H2O (R11635, EC 1.1.98.6). Catalysed by ribonucleoside-triphosphate reductase (formate): nrdD (ACK8NJ_20625).
- CTP => CMP. CTP + H2O <=> CMP + Diphosphate (R00515, EC 3.6.1.65, 3.6.1.9, 3.6.1.-). Catalysed by nucleoside triphosphate diphosphatase: mazG; nucleoside triphosphate pyrophosphatase: yhdE; (d)CTP diphosphatase: nudG (ACK8NJ_10430).
- CMP => Cytosine. CMP + H2O <=> Cytosine + D-Ribose 5-phosphate (R00510, EC 3.2.2.10). Catalysed by pyrimidine/purine-5'-nucleotide nucleosidase: ppnN.
- Cytosine => Uracil. Cytosine + H2O <=> Uracil + Ammonia (R00974, EC 3.5.4.1). Catalysed by cytosine/creatinine deaminase: codA (ACK8NJ_18060).
- Cytosine <=> Cytidine. Cytidine + Orthophosphate <=> Cytosine + alpha-D-Ribose 1-phosphate (R02296, EC 2.4.2.2). Catalysed by purine/pyrimidine-nucleoside phosphorylase: ppnP.
- Cytidine => CMP. ATP + Cytidine <=> ADP + CMP (R00513, EC 2.7.1.48). Catalysed by uridine kinase: udk.
- CMP => Cytidine. CMP + H2O <=> Cytidine + Orthophosphate (R00511, EC 3.1.3.5, 3.1.3.-). Catalysed by 5'-nucleotidase: nagD; 5'/3'-nucleotidase: surE; pyrimidine 5'-nucleotidase: yjjG; 5'-nucleotidase / UDP-sugar diphosphatase: ushA.
- Cytidine => CMP. UTP + Cytidine <=> UDP + CMP (R00516). Catalysed by uridine kinase: udk.
- CMP <=> CDP. ATP + CMP <=> ADP + CDP (R00512, EC 2.7.4.25). Catalysed by CMP/dCMP kinase: cmk (ACK8NJ_15320).
- dCTP => dCMP. dCTP + H2O <=> dCMP + Diphosphate (R01668, EC 3.6.1.65). Catalysed by (d)CTP diphosphatase: nudG.
- dCMP => Deoxycytidine. dCMP + H2O <=> Deoxycytidine + Orthophosphate (R01664, EC 3.1.3.5, 3.1.3.89, 3.1.3.-). Catalysed by 5'-nucleotidase: nagD; 5'/3'-nucleotidase: surE; 5'-deoxynucleotidase: yfbR; pyrimidine 5'-nucleotidase: yjjG; 5'-nucleotidase / UDP-sugar diphosphatase: ushA.
- dCMP <=> dCDP. ATP + dCMP <=> ADP + dCDP (R01665, EC 2.7.4.25). Catalysed by CMP/dCMP kinase: cmk.
- 2'-Deoxy-5-hydroxymethylcytidine-5'-diphosphate => 2'-Deoxy-5-hydroxymethylcytidine-5'-triphosphate. 2'-Deoxy-5-hydroxymethylcytidine-5'-diphosphate + ATP <=> 2'-Deoxy-5-hydroxymethylcytidine-5'-triphosphate + ADP (R00139, EC 2.7.4.6). Catalysed by nucleoside-diphosphate kinase: ndk.
- Deoxycytidine => Deoxyuridine. Deoxycytidine + H2O <=> Deoxyuridine + Ammonia (R02485, EC 3.5.4.5). Catalysed by cytidine deaminase: cdd (ACK8NJ_08540).
- dCTP => dUTP. dCTP + H2O <=> dUTP + Ammonia (R02325, EC 3.5.4.13). Catalysed by dCTP deaminase: dcd (ACK8NJ_08940).
- Cytidine => CMP. GTP + Cytidine <=> GDP + CMP (R00517, EC 2.7.1.48). Catalysed by uridine kinase: udk.
- Cytidine => CMP. dATP + Cytidine <=> dADP + CMP (R01548). Catalysed by uridine kinase: udk.
- Cytidine => Uridine. Cytidine + H2O <=> Uridine + Ammonia (R01878, EC 3.5.4.5). Catalysed by cytidine deaminase: cdd.
- Cytidine => CMP. dGTP + Cytidine <=> dGDP + CMP (R02091). Catalysed by uridine kinase: udk.
- Cytidine => Cytosine. Cytidine + H2O <=> Cytosine + D-Ribose (R02137, EC 3.2.2.8). Catalysed by pyrimidine-specific ribonucleoside hydrolase: rihA; ribosylpyrimidine nucleosidase: rihB; non-specific riboncleoside hydrolase: rihC.
- Cytidine => CMP. dCTP + Cytidine <=> dCDP + CMP (R02371). Catalysed by uridine kinase: udk.
- Cytidine => CMP. dUTP + Cytidine <=> dUDP + CMP (R02372). Catalysed by uridine kinase: udk.
- CTP => dCTP. CTP + Formate <=> dCTP + CO2 + H2O (R11636, EC 1.1.98.6). Catalysed by ribonucleoside-triphosphate reductase (formate): nrdD.
- 5-Methylcytosine => Thymine. 5-Methylcytosine + H2O <=> Thymine + Ammonia (R01411, EC 3.5.4.1). Catalysed by cytosine/creatinine deaminase: codA.
- Pseudouridine => Pseudouridine 5'-phosphate. ATP + Pseudouridine <=> ADP + Pseudouridine 5'-phosphate (R03315, EC 2.7.1.83). Catalysed by pseudouridine kinase: ACK8NJ_08425.
- 2',3'-Cyclic UMP => 3'-UMP. 2',3'-Cyclic UMP + H2O <=> 3'-UMP (R03538, EC 3.1.4.16). Catalysed by 2',3'-cyclic-nucleotide 2'-phosphodiesterase / 3'-nucleotidase: cpdB (ACK8NJ_20750).
- 3'-UMP => Uridine. 3'-UMP + H2O <=> Uridine + Orthophosphate (R01877, EC 3.1.3.6). Catalysed by 2',3'-cyclic-nucleotide 2'-phosphodiesterase / 3'-nucleotidase: cpdB; 5'/3'-nucleotidase: surE.
- 2',3'-Cyclic CMP => 3'-CMP. 2',3'-Cyclic CMP + H2O <=> 3'-CMP (R03929, EC 3.1.4.16). Catalysed by 2',3'-cyclic-nucleotide 2'-phosphodiesterase / 3'-nucleotidase: cpdB.
- 3'-CMP => Cytidine. 3'-CMP + H2O <=> Cytidine + Orthophosphate (R02370, EC 3.1.3.6). Catalysed by 2',3'-cyclic-nucleotide 2'-phosphodiesterase / 3'-nucleotidase: cpdB; 5'/3'-nucleotidase: surE.

Modules complete in this genome:
- De novo pyrimidine biosynthesis, glutamine (+ PRPP) => UMP (M00051)
- Pyrimidine ribonucleotide biosynthesis, UMP => UDP/UTP,CDP/CTP (M00052)
- Deoxyribonucleotide biosynthesis, ADP/GDP/CDP/UDP => dATP/dGTP/dCTP/dUTP (M00053)
- Pyrimidine deoxyribonucleotide biosynthesis, UDP => dTTP (M00938)
- Pyrimidine degradation, uracil => 3-hydroxypropanoate (M00939)
